Tetrahydrobiopterin metabolism in Escherichia coli EC1866
Subsystem of AGORA2 Escherichia coli EC1866, a genome-scale metabolic model of Escherichia coli EC1866, version 2.01. It holds 3 reactions and 2 genes.

1. 6, 7-Dihydropteridine Reductase (DHPR), EC 1.5.1.34
   6,7-dihydrobiopterin + H+ + NADH -> NAD+ + 5,6,7,8-tetrahydrobiopterin  (cytosol)
   Genes: ECEC1866_RS23355

2. GTP Cyclohydrolase I (GTPCI), EC 3.5.4.16
   GTP + H2O -> 7,8-dihydroneopterin 3-triphosphate(4-) + Formate + H+  (cytosol)
   Genes: 1005551.3.2656_1.peg

3. NADPH:6, 7-Dihydropteridine Oxidoreductase Ec:1.5.1.34 (r0398)
   6,7-dihydrobiopterin + H+ + NADPH -> NADP+ + 5,6,7,8-tetrahydrobiopterin  (cytosol)
   Genes: ECEC1866_RS23355